One subsystem of AGORA2 Bacillus cereus VD184, a genome-scale metabolic model of Bacillus cereus VD184, version 2.01: 11 reactions and 25 genes.

1. S-Alkyl-L-cysteine S-oxide alkyl-sulfenate-lyase
   S-Alkyl-L-cysteine S-oxide ⇌ 2-aminoacrylic acid + Alkyl sulfenate  (cytosol)
   Genes: IKC_RS27240 or WP_000122299.1 or IKC_RS22810 or WP_001201917.1

2. thiol-containing-reductant:hydroperoxide oxidoreductase
   2 Aryl thiol + Hydroperoxide ⇌ H2O + alcohol + Oxidized thiol-containing reductant (R-S-S-R)  (cytosol)
   Genes: WP_000924419.1 or WP_000633710.1

3. 2-mercaptoethanesulfonate,acetoacetate:NADP+ oxidoreductase
   Acetoacetate + Coenzyme M + NADP+ ⇌ CO2 + NADPH + 2-(2-Oxopropylthio)ethanesulfonate  (cytosol)
   Genes: WP_001288078.1

4. S-Methyl-3-phospho-1-thio-D-glycerate phosphohydrolase
   H2O + S-Methyl-3-phospho-1-thio-D-glycerate ⇌ H+ + S-Methyl-1-thio-D-glycerate + phosphate  (cytosol)
   Genes: IKC_RS15110 or WP_000278491.1 or IKC_RS11350

5. Sulfoacetaldehyde acetyltransferase, EC 2.3.3.15
   phosphate + Sulfoacetaldehyde → Acetyl phosphate + H+ + Sulfite  (cytosol)
   Genes: IKC_RS11900

6. Sulfite reductase (ferredoxin), EC 1.8.7.1
   3 Oxidized ferredoxin + 3 H2O + Hydrogen sulfide ⇌ 3 Reduced ferredoxin + 2 H+ + Sulfite  (cytosol)
   Genes: IKC_RS07585

7. sulfite reductase (NADPH2), EC 1.8.1.2
   5 H+ + 3 NADPH + Sulfite → 3 H2O + Hydrogen sulfide + 3 NADP+  (cytosol)
   Genes: 1053242.3.5317_15.peg

8. Thiosulfate thiol sulfurtransferase
   2 Reduced glutathione + thiosulfate(2-) ⇌ Oxidized glutathione + Hydrogen sulfide + Sulfite  (cytosol)
   Genes: WP_000439882.1 or WP_001020767.1 or IKC_RS23680 or WP_000973766.1 or IKC_RS23510

9. FMN-dependent monooxygenase taurine
   Reduced FMN + O2 + Taurine → Aminoacetaldehyde + FMN + H2O + H+ + Sulfite  (cytosol)
   Genes: IKC_RS14730

10. AMP,sulfite:thioredoxin-disulfide oxidoreductase(adenosine-5-phosphosulfate-forming), EC 1.8.4.10
   H2O + Phosphoadenosine phosphosulfate + Reduced thioredoxin → AMP + 2 H+ + phosphate + Sulfite + Oxidized thioredoxin  (cytosol)
   Genes: IKC_RS07570 and IKC_RS07570

11. Thioredoxin reductase (EC 1.8.1.9)
   H+ + NADPH + Oxidized thioredoxin ⇌ NADP+ + Reduced thioredoxin  (cytosol)
   Genes: IKC_RS07935 or IKC_RS27360 or IKC_RS00495 or IKC_RS28465 or WP_016122179.1

Genes: IKC_RS27240, WP_000122299.1, IKC_RS22810, WP_001201917.1, IKC_RS07585, WP_000924419.1, WP_000633710.1, WP_001288078.1, IKC_RS15110, WP_000278491.1, IKC_RS11350, IKC_RS07570, IKC_RS11900, 1053242.3.5317_15.peg, IKC_RS14730, IKC_RS07935, IKC_RS27360, IKC_RS00495, IKC_RS28465, WP_016122179.1, WP_000439882.1, WP_001020767.1, IKC_RS23680, WP_000973766.1, IKC_RS23510

Subsystem: Sulfur metabolism